formaldehyde assimilation II (assimilatory RuMP Cycle) in an organism or community that the file does not name
Subsystem of Generated by homology with MetaCyc database (JunGeng/Microbiota-D3), a genome-scale metabolic model of an organism or community that the file does not name. It holds 6 reactions and 7 genes.

reaction | equation | compartment | EC | gene rule | PMID
fructose-bisphosphate aldolase;fructose-1,6-bisphosphate aldolase;D-fructose-1,6-bisphosphate D-glyceraldehyde-3-phosphate-lyase (glycerone-phosphate-forming);fructose bisphosphate aldolase;D-fructose 1,6-bisphosphate aldolase | beta-D-fructose 1,6-bisphosphate <-> glycerone phosphate + D-glyceraldehyde 3-phosphate | system | 4.1.2.13 | WP_012741603.1 | -
transketolase;D-fructose 6-phosphate:D-glyceraldehyde-3-phosphate glycolaldehydetransferase | D-erythrose 4-phosphate + D-xylulose 5-phosphate <-> beta-D-fructofuranose 6-phosphate + D-glyceraldehyde 3-phosphate | system | 2.2.1.1 | WP_012743284.1 or WP_022292474.1 | -
6-phosphofructokinase;6-phosphofructose kinase | ATP + beta-D-fructofuranose 6-phosphate -> ADP + beta-D-fructose 1,6-bisphosphate + H+ | system | 2.7.1.11 | WP_015516911.1 or WP_041253799.1 | -
transketolase;sedoheptulose-7-phosphate:D-glyceraldehyde-3-phosphate glycoaldehyde transferase | Sedoheptulose7-phosphate + D-glyceraldehyde 3-phosphate <-> ribose-5-phosphate + D-xylulose 5-phosphate | system | 2.2.1.1 | WP_012743284.1 or WP_022292474.1 | -
ribose-5-phosphate isomerase;ribose-5-phosphate isomerase A;ribose 5-phosphate isomerase | ribose-5-phosphate <-> D-ribulose 5-phosphate | system | 5.3.1.6 | WP_012742290.1 | -
ribulose-phosphate 3-epimerase;ribulose phosphate 3-epimerase;pentose-5-phosphate 3-epimerase | D-ribulose 5-phosphate <-> D-xylulose 5-phosphate | system | 5.1.3.1 | WP_012743165.1 | -

Genes: WP_012741603.1, WP_015516911.1, WP_041253799.1, WP_012743284.1, WP_022292474.1, WP_012743165.1, WP_012742290.1